methionine synthesis, threonine synthesis in Arabidopsis thaliana
Subsystem of PlantCellRBA_with_BIGGid (RBAgroup/RBA-models), a genome-scale metabolic model of Arabidopsis thaliana. It holds 3 reactions and 3 genes.

1. H-Ser dehydrogenase (HSerDHNADP_h), EC 1.1.1.3
   H+, proton + Nicotinamide adenine dinucleotide phosphate - reduced + Aspartate 4-semialdehyde → Nicotinamide adenine dinucleotide phosphate + Homoserine  (chloroplast)
   Genes: (AK-HSDH I [AT1G31230]) or (AK-HSDH II [AT4G19710])

2. H-Ser kinase (HSerK_h), EC 2.7.1.39
   Adenosine triphosphate + Homoserine → H+, proton + Adenosine diphosphate + O-Phosphohomoserine  (chloroplast)
   Genes: HSK [AT2G17265]

3. H-Ser dehydrogenase (HSerDHNAD_h), EC 1.1.1.3
   H+, proton + Nicotinamide adenine dinucleotide - reduced + Aspartate 4-semialdehyde → Nicotinamide adenine dinucleotide + Homoserine  (chloroplast)
   Genes: (AK-HSDH I [AT1G31230]) or (AK-HSDH II [AT4G19710])

Genes: AK-HSDH I, AK-HSDH II, HSK